sucrose degradation IV (sucrose phosphorylase) in Blautia producta
Subsystem of YL58 (AGStecher/OMM12-Resource), a genome-scale metabolic model of Blautia producta. It holds 12 reactions and 4 genes.

1. ATP:D-fructose 6-phosphotransferase, EC 2.7.1.4
   ATP + D-Fructose -> H+ + ADP + D-fructose-6-phosphate  (cytosol)

2. D-glucose-6-phosphate aldose-ketose-isomerase, EC 5.3.1.9
   D-glucose-6-phosphate <-> D-fructose-6-phosphate  (cytosol)
   Genes: QQQ91495_1

3. beta-D-Glucose 6-phosphate ketol-isomerase, EC 5.3.1.9
   beta-D-Glucose 6-phosphate <-> D-fructose-6-phosphate  (cytosol)
   Genes: QQQ91495_1

4. alpha-D-Glucose 1-phosphate 1,6-phosphomutase, EC 5.4.2.2, 2.7.5.1
   Glucose-1-phosphate <-> D-glucose-6-phosphate  (cytosol)
   Genes: QQQ94244_1 or QQQ95633_1

5. alpha-D-Glucose 6-phosphate ketol-isomerase, EC 5.3.1.9
   D-glucose-6-phosphate <-> beta-D-Glucose 6-phosphate  (cytosol)
   Genes: QQQ91495_1

6. alpha-D-glucose 1,6-phosphomutase, EC 5.4.2.2, 2.7.5.1
   Glucose-1-phosphate <-> beta-D-Glucose 6-phosphate  (cytosol)
   Genes: QQQ94244_1 or QQQ95633_1

7. D-Ribose 1,5-phosphomutase, EC 5.4.2.7, 2.7.5.6
   Ribose 1-phosphate <-> ribose-5-phosphate  (cytosol)
   Genes: QQQ93650_1 or QQQ94244_1 or QQQ95633_1

8. alpha-D-Hexose 1-phosphate 1,6-phosphomutase, EC 5.4.2.2, 2.7.5.1
   alpha-D-Hexose 1-phosphate <-> alpha-D-Hexose 6-phosphate  (cytosol)
   Genes: QQQ94244_1 or QQQ95633_1

9. ATP:D-fructose 6-phosphotransferase, EC 2.7.1.4
   ATP + D-Fructose -> H+ + ADP + 6-O-phosphonato-beta-D-fructofuranose  (cytosol)

10. alpha-D-Glucose 6-phosphate ketol-isomerase, EC 5.3.1.9
   6-O-phosphonato-alpha-D-glucopyranose <-> 6-O-phosphonato-beta-D-fructofuranose  (cytosol)
   Genes: QQQ91495_1

11. D-Ribose 1,5-phosphomutase, EC 5.4.2.7, 2.7.5.6
   Ribose 1-phosphate <-> alpha-D-Ribose 5-phosphate  (cytosol)
   Genes: QQQ93650_1 or QQQ94244_1 or QQQ95633_1

12. ATP:D-fructose 6-phosphotransferase, EC 2.7.1.4
   ATP + FRUCTOSE -> H+ + ADP + 6-O-phosphonato-beta-D-fructofuranose  (cytosol)